Cysteine and methionine metabolism in Kocuria rhizophila DC2201
Subsystem of KBase model GCF_000010285.1, a genome-scale metabolic model of Kocuria rhizophila DC2201. It holds 15 reactions and 12 genes.
The model file names no subsystems; reactions are grouped by the subsystem or pathway that their identifiers have in BiGG, VMH, KEGG or MetaCyc, so a group may be only a fragment of its pathway.

1. acetyl-CoA:L-serine O-acetyltransferase (rxn00423_c0), EC 2.3.1.30
   Acetyl-CoA + L-Serine → CoA + O-Acetyl-L-serine  (cytosol)
   Genes: KRH_RS07185

2. O3-acetyl-L-serine:hydrogen-sulfide 2-amino-2-carboxyethyltransferase (rxn00649_c0), EC 2.5.1.47, 2.5.1.65
   H2S + O-Acetyl-L-serine → Acetate + L-Cysteine  (cytosol)
   Genes: KRH_RS07180 and KRH_RS08050

3. O-Acetyl-L-homoserine succinate-lyase (adding cysteine) (rxn02302_c0), EC 2.5.1.48
   L-Cysteine + O-Acetyl-L-homoserine ⇌ Acetate + H+ + Cystathionine  (cytosol)
   Genes: KRH_RS09280

4. L-Cysteine hydrogen-sulfide-lyase (deaminating; pyruvate-forming) (rxn00566_c0), EC 4.1.99.1, 4.4.1.1, 4.4.1.28
   H2O + L-Cysteine → NH3 + Pyruvate + H+ + H2S  (cytosol)
   Genes: KRH_RS00520

5. O4-succinyl-L-homoserine:hydrogen sulfide S-(3-amino-3-carboxypropyl)transferase (rxn05957_c0), EC 2.5.1.-, 2.5.1.48
   H2S + O-Succinyl-L-homoserine → Succinate + Homocysteine  (cytosol)
   Genes: KRH_RS08180 and KRH_RS10345

6. 5-Methyltetrahydropteroyltri-L-glutamate:L-homocysteine S-methyltransferase (rxn03052_c0), EC 2.1.1.14
   Homocysteine + 5-Methyltetrahydropteroyltri-L-glutamate ⇌ L-Methionine + Tetrahydropteroyltri-L-glutamate  (cytosol)
   Genes: KRH_RS10340

7. ATP:L-methionine S-adenosyltransferase (rxn00126_c0), EC 2.5.1.6
   H2O + ATP + L-Methionine → Phosphate + PPi + S-Adenosyl-L-methionine + H+  (cytosol)
   Genes: KRH_RS06490

8. L-methionine:oxidized-thioredoxin S-oxidoreductase (rxn06077_c0), EC 1.8.4.13, 1.8.4.14
   H2O + L-Methionine + trdox ⇌ L-Methionine S-oxide + trdrd  (cytosol)
   Genes: KRH_RS07175

9. O-acetyl-L-homoserine acetate-lyase (L-homocysteine forming) (rxn06078_c0)
   H2S2O3 + O-Acetyl-L-homoserine + trdrd → Acetate + H+ + Sulfite + Homocysteine + trdox  (cytosol)
   Genes: KRH_RS08180 and KRH_RS10345

10. 5-Methyltetrahydrofolate:L-homocysteine S-methyltransferase (rxn00693_c0), EC 2.1.1.13
   Homocysteine + 5-Methyltetrahydrofolate → L-Methionine + Tetrahydrofolate  (cytosol)

11. O-acetyl-L-homoserine:hydrogen sulfide S-(3-amino-3-carboxypropyl)transferase (rxn00952_c0), EC 2.5.1.49, 4.2.99.10
   H2S + O-Acetyl-L-homoserine → Acetate + Homocysteine  (cytosol)
   Genes: KRH_RS08180 and KRH_RS10345

12. Methylthioadenosine methylthioribohydrolase (rxn01021_c0), EC 3.2.2.16, 3.2.2.9
   H2O + 5-Methylthioadenosine ⇌ Adenine + 5-Methylthio-D-ribose  (cytosol)
   Genes: KRH_RS07860

13. S-Adenosyl-L-homocysteine homocysteinylribohydrolase (rxn00143_c0), EC 3.2.2.9
   H2O + S-Adenosyl-homocysteine ⇌ Adenine + S-Ribosylhomocysteine  (cytosol)
   Genes: KRH_RS07860

14. O-Succinyl-L-homoserine succinate-lyase (deaminating; 2-oxobutanoate-forming) (rxn00740_c0), EC 2.5.1.48, 4.3.1.-
   H2O + O-Succinyl-L-homoserine → NH3 + Succinate + H+ + 2-Oxobutyrate  (cytosol)
   Genes: KRH_RS09280

15. Acetyl-CoA:L-homoserine O-acetyltransferase (rxn01303_c0), EC 2.3.1.31
   Acetyl-CoA + L-Homoserine → CoA + O-Acetyl-L-homoserine  (cytosol)
   Genes: KRH_RS08175

Genes: KRH_RS07185, KRH_RS07860, KRH_RS07180, KRH_RS08050, KRH_RS08180, KRH_RS10345, KRH_RS10340, KRH_RS00520, KRH_RS06490, KRH_RS09280, KRH_RS07175, KRH_RS08175